KBase model GCF_000306885.1: Thiamine metabolism
Organism: Wolbachia endosymbiont of Onchocerca ochengi
4 reactions.
The model file names no subsystems; reactions are grouped by the subsystem or pathway that their identifiers have in BiGG, VMH, KEGG or MetaCyc, so a group may be only a fragment of its pathway.

1. 1-Deoxy-D-xylulose-5-phosphate pyruvate-lyase (carboxylating), EC 2.2.1.7
   Pyruvate + H+ + Glyceraldehyde3-phosphate -> CO2 + 1-deoxy-D-xylulose5-phosphate  (cytosol)

2. ATP:4-amino-2-methyl-5-phosphomethylpyrimidine phosphotransferase, EC 2.7.4.7
   ATP + H+ + 4-Amino-5-phosphomethyl-2-methylpyrimidine -> ADP + 4-Amino-2-methyl-5-diphosphomethylpyrimidine  (cytosol)

3. 2-methyl-4-amino-5-hydroxymethylpyrimidine-diphosphate:4-methyl-5-(2-phosphoethyl)-thiazole 2-methyl-4-aminopyridine-5-methenyltransferase, EC 2.5.1.3
   4-Methyl-5--2-phosphoethyl-thiazole + 4-Amino-2-methyl-5-diphosphomethylpyrimidine -> PPi + Thiamine phosphate  (cytosol)

4. ATP:thiamin-phosphate phosphotransferase, EC 2.7.4.16
   ATP + H+ + Thiamine phosphate -> ADP + TPP  (cytosol)